SRR9220595.asm1 (Gibbons-Lab/2021_microbiome_course_data): Fatty Acid Degradation
Organism: an organism or community that the file does not name
8 reactions and 10 genes.
The model file names no subsystems; reactions are grouped by the subsystem or pathway that their identifiers have in BiGG, VMH, KEGG or MetaCyc, so a group may be only a fragment of its pathway.

reaction | equation | compartment | EC | gene rule | PMID
ACOAD1: Acyl-CoA dehydrogenase (butanoyl-CoA) | Crotonoyl-CoA + H+ + NADH => Butanoyl-CoA + NAD+ | cytosol | 1.3.1.44, 1.3.1.9, 1.3.99.2 | k141_461_83 | -
ACOAD2: Acyl-CoA dehydrogenase (hexanoyl-CoA) | H+ + Trans-Hex-2-enoyl-CoA + NADH <=> Hexanoyl-CoA (n-C6:0CoA) + NAD+ | cytosol | 1.3.1.44 | k141_461_83 or k141_708_26 | -
ACOAD3: Acyl-CoA dehydrogenase (octanoyl-CoA) | NAD+ + Octanoyl-CoA (n-C8:0CoA) <=> H+ + NADH + Trans-Oct-2-enoyl-CoA | cytosol | 1.3.99.3 | k141_461_83 or k141_708_26 | -
FACOAL140: Fatty acid  CoA ligase  tetradecanoate | ATP + CoA + Tetradecanoate (n-C14:0) => AMP + Diphosphate + Tetradecanoyl-CoA (n-C14:0CoA) | cytosol | - | k141_219_150 or k141_253_25 or k141_745_174 or k141_745_71 | -
ACOAD6: Acyl-CoA dehydrogenase (tetradecanoyl-CoA) | NAD+ + Tetradecanoyl-CoA (n-C14:0CoA) <=> H+ + NADH + Trans-Tetradec-2-enoyl-CoA | cytosol | 1.3.99.3 | k141_461_83 or k141_708_26 | -
HBCE: 3 hydroxyacyl CoA dehydratase  3 hydroxybutanoyl CoA | (S)-3-Hydroxybutanoyl-CoA <=> (R)-3-Hydroxybutyryl-CoA | cytosol | - | k141_219_134 or k141_504_75 | -
HBRCH: R hydroxy acyl CoA thioesterase  C40 | (R)-3-Hydroxybutyryl-CoA + H2O => (R)-3-Hydroxybutanoate + CoA + H+ | cytosol | - | k141_161_79 | -
HBCH | (S)-3-Hydroxybutanoyl-CoA + 4 H+ => Crotonyl-CoA + H2O | cytosol | - | k141_106_9 | -

Genes: k141_461_83, k141_708_26, k141_219_150, k141_253_25, k141_745_174, k141_745_71, k141_219_134, k141_504_75, k141_106_9, k141_161_79